Pentose and glucuronate interconversions in Streptococcus pyogenes MGAS10394
Subsystem of 286636.3 (emmamglass/PATHGENN), a genome-scale metabolic model of Streptococcus pyogenes MGAS10394. It holds 6 reactions and 8 genes.
The model file names no subsystems; reactions are grouped by the subsystem or pathway that their identifiers have in BiGG, VMH, KEGG or MetaCyc, so a group may be only a fragment of its pathway.
Gene identifiers with a prefix, such as spy:SPy_0179, appear to be sequence matches in KEGG and can belong to other species.

1. L-ribulose-5-phosphate 4-epimerase, EC 5.1.3.4
   L-ribulose-5-phosphate <=> D-Xylulose5-phosphate  (cytosol)
   Genes: spy:SPy_0179

2. Ribulose Phosphate 3 Epimerase, EC 5.-.-.-, 5.1.3.1, 5.1.3.22
   L-ribulose-5-phosphate <=> L-Xylulose 5-phosphate  (cytosol)
   Genes: spz:M5005_Spy0152 or sula:BFU36_07145

3. GALU, EC 2.7.7.9
   UTP + Glucose-1-phosphate <=> UDP-glucose + PPi  (cytosol)
   Genes: spy:SPy_0224 or spg:SpyM3_1853

4. D-xylose:NADP+ 1-oxidoreductase, EC 1.1.1.179
   beta-D-Xylose + NADP <=> D-Xylonolactone + NADPH + H+  (cytosol)
   Genes: pta:HPL003_12505

5. 2-Dehydro-3-deoxy-D-gluconate:NAD+ 5-oxidoreductase, EC 1.1.1.125, 1.1.1.127
   NAD + 2-keto-3-deoxygluconate <=> 2,5-Diketo-3-deoxy-D-gluconate + NADH + H+  (cytosol)
   Genes: saga:M5M_08075

6. 3-dehydro-L-gulonate-6-phosphate carboxy-lyase, EC 4.1.1.85
   3-keto-L-gulonate-6-phosphate + H+ => CO2 + L-Xylulose 5-phosphate  (cytosol)
   Genes: spz:M5005_Spy0151

Genes: spy:SPy_0179, spz:M5005_Spy0152, sula:BFU36_07145, spy:SPy_0224, spg:SpyM3_1853, pta:HPL003_12505, saga:M5M_08075, spz:M5005_Spy0151